Starch and sucrose metabolism in Erysipelotrichaceae nov ERR2221179
Subsystem of AGORA2 Erysipelotrichaceae nov ERR2221179, a genome-scale metabolic model of Erysipelotrichaceae nov ERR2221179, version 2.01. It holds 20 reactions and 19 genes.

1. 1,4-beta-D-Glucan glucohydrolase (BGLA), EC 3.2.1.21
   cellobiose + Water => 2 D-glucose  (cytosol)
   Genes: ERR2221179.contigs.RAST.CDS.289 or ERR2221179.contigs.RAST.CDS.1452 or ERR2221179.contigs.RAST.CDS.756 or ERR2221179.contigs.RAST.CDS.2763 or ERR2221179.contigs.RAST.CDS.1520 or ERR2221179.contigs.RAST.CDS.413 or ERR2221179.contigs.RAST.CDS.2278 or ERR2221179.contigs.RAST.CDS.2737 or ERR2221179.contigs.RAST.CDS.2490 or ERR2221179.contigs.RAST.CDS.2337

2. beta-glucosidase (methyl-alpha-D-glucoside) (MADGBG), EC 3.2.1.21
   Water + alpha-Methyl-D-glucoside <=> D-glucose + methanol  (cytosol)
   Genes: ERR2221179.contigs.RAST.CDS.289 or ERR2221179.contigs.RAST.CDS.1452 or ERR2221179.contigs.RAST.CDS.2763 or ERR2221179.contigs.RAST.CDS.756 or ERR2221179.contigs.RAST.CDS.1520 or ERR2221179.contigs.RAST.CDS.413 or ERR2221179.contigs.RAST.CDS.2278 or ERR2221179.contigs.RAST.CDS.2737 or ERR2221179.contigs.RAST.CDS.2490 or ERR2221179.contigs.RAST.CDS.2337

3. beta-glucosidase (MBDGBG), EC 3.2.1.21
   Water + beta-Methylglucoside <=> D-glucose + methanol  (cytosol)
   Genes: ERR2221179.contigs.RAST.CDS.289 or ERR2221179.contigs.RAST.CDS.1520 or ERR2221179.contigs.RAST.CDS.413 or ERR2221179.contigs.RAST.CDS.1452 or ERR2221179.contigs.RAST.CDS.756 or ERR2221179.contigs.RAST.CDS.2763 or ERR2221179.contigs.RAST.CDS.2278 or ERR2221179.contigs.RAST.CDS.2737 or ERR2221179.contigs.RAST.CDS.2490 or ERR2221179.contigs.RAST.CDS.2337

4. Maltodextrin glucosidase (dextrin) (DEXTRINASE), EC 3.2.1.20
   Dextrin + 5 Water => 6 D-glucose  (cytosol)
   Genes: ERR2221179.contigs.RAST.CDS.1478

5. beta-fructofuranosidase (FFSD), EC 3.2.1.26
   Water + Sucrose 6-phosphate => D-Fructose + D-Glucose 6-phosphate  (cytosol)
   Genes: ERR2221179.contigs.RAST.CDS.269

6. glycogen synthase (ADPGlc) (GLCS1), EC 2.4.1.21
   ADP alpha-D-glucoside(2-) => ADP + Glycogen + proton  (cytosol)
   Genes: ERR2221179.contigs.RAST.CDS.754

7. glycogen phosphorylase (GLCP)
   Glycogen + hydrogenphosphate => D-Glucose 1-phosphate  (cytosol)
   Genes: ERR2221179.contigs.RAST.CDS.750 or ERR2221179.contigs.RAST.CDS.1423

8. Isomaltose 6-alpha-D-glucanohydrolase (ISOMALT), EC 3.2.1.10
   Water + Isomaltose, Brachiose => 2 D-glucose  (cytosol)
   Genes: ERR2221179.contigs.RAST.CDS.1478

9. trehalose-6-phosphate hydrolase (TRE6PH), EC 3.2.1.93
   Water + alpha,alpha-Trehalose 6-phosphate => D-Glucose 6-phosphate + D-glucose  (cytosol)
   Genes: ERR2221179.contigs.RAST.CDS.642

10. Amylomaltase (maltotriose) (AMALT1), EC 2.4.1.25
   Maltose + maltotriose => D-glucose + Maltotetraose  (cytosol)
   Genes: ERR2221179.contigs.RAST.CDS.1167

11. Amylomaltase (maltotetraose) (AMALT2), EC 2.4.1.25
   Maltose + Maltotetraose => D-glucose + maltopentaose  (cytosol)
   Genes: ERR2221179.contigs.RAST.CDS.1167

12. Amylomaltase (maltopentaose) (AMALT3), EC 2.4.1.25
   Maltose + maltopentaose => D-glucose + Maltohexaose  (cytosol)
   Genes: ERR2221179.contigs.RAST.CDS.1167

13. Amylomaltase (maltohexaose) (AMALT4), EC 2.4.1.25
   Maltose + Maltohexaose => D-glucose + maltoheptaose  (cytosol)
   Genes: ERR2221179.contigs.RAST.CDS.1167

14. Maltodextrin glucosidase (maltoheptaose) (MLTG5), EC 3.2.1.1
   Water + maltoheptaose => D-glucose + Maltohexaose  (cytosol)
   Genes: ERR2221179.contigs.RAST.CDS.1478

15. Maltodextrin glucosidase (maltohexaose) (MLTG4), EC 3.2.1.1
   Water + Maltohexaose => D-glucose + maltopentaose  (cytosol)
   Genes: ERR2221179.contigs.RAST.CDS.1478

16. Maltodextrin glucosidase (maltopentaose) (MLTG3), EC 3.2.1.1
   Water + maltopentaose => D-glucose + Maltotetraose  (cytosol)
   Genes: ERR2221179.contigs.RAST.CDS.1478

17. Maltodextrin glucosidase (maltotetraose) (MLTG2), EC 3.2.1.1
   Water + Maltotetraose => D-glucose + maltotriose  (cytosol)
   Genes: ERR2221179.contigs.RAST.CDS.1478

18. Maltodextrin Glucosidase (Maltotriose) (MLTG1), EC 3.2.1.20
   Water + maltotriose => D-glucose + Maltose  (cytosol)
   Genes: ERR2221179.contigs.RAST.CDS.1478

19. Alpha-Glucosidase (MALT), EC 3.2.1.20
   Water + Maltose => 2 D-glucose  (cytosol)
   Genes: ERR2221179.contigs.RAST.CDS.1478

20. maltose O-acetyltransferase (MALTATr), EC 2.3.1.79
   Acetyl-CoA + Maltose <=> Acetyl-maltose + Coenzyme A  (cytosol)
   Genes: ERR2221179.contigs.RAST.CDS.380 or ERR2221179.contigs.RAST.CDS.1711

Genes: ERR2221179.contigs.RAST.CDS.1167, ERR2221179.contigs.RAST.CDS.289, ERR2221179.contigs.RAST.CDS.1452, ERR2221179.contigs.RAST.CDS.756, ERR2221179.contigs.RAST.CDS.2763, ERR2221179.contigs.RAST.CDS.1520, ERR2221179.contigs.RAST.CDS.413, ERR2221179.contigs.RAST.CDS.2278, ERR2221179.contigs.RAST.CDS.2737, ERR2221179.contigs.RAST.CDS.2490, ERR2221179.contigs.RAST.CDS.2337, ERR2221179.contigs.RAST.CDS.1478, ERR2221179.contigs.RAST.CDS.269, ERR2221179.contigs.RAST.CDS.750, ERR2221179.contigs.RAST.CDS.1423, ERR2221179.contigs.RAST.CDS.754, ERR2221179.contigs.RAST.CDS.380, ERR2221179.contigs.RAST.CDS.1711, ERR2221179.contigs.RAST.CDS.642